Lysine metabolism in Escherichia coli 2362 75
Subsystem of AGORA2 Escherichia coli 2362 75, a genome-scale metabolic model of Escherichia coli 2362 75, version 2.01. It holds 21 reactions and 25 genes.

- N2-Acetyl-L-aminoadipyl-delta-phosphate + NADPH -> N2-Acetyl-L-aminoadipate semialdehyde + NADP+ + phosphate in the cytosol. Lysine biosynthesis AAA pathway 2/AcetylCoA to Lysine, encoded by WP_001289165.1 or EC236275_RS05675 or WP_000799949.1.
- H2O + Lysopine + NADP+ <-> H+ + L-lysine + NADPH + Pyruvate in the cytosol. N2-(D-1-carboxylethyl)-L-lysine:NADP+ oxidoreductase (L-lysine-forming), encoded by EC236275_RS22015 or WP_001339242.1.
- L-lysine <-> (3S)-3,6-Diaminohexanoate in the cytosol. Lysine 2,3-aminomutase (EC 5.4.3.2), encoded by EC236275_RS16585.
- H+ + L-lysine -> 1,5-Diaminopentane + CO2 in the cytosol. lysine decarboxylase (EC 4.1.1.18), encoded by (WP_001295380.1 or WP_000978629.1) or EC236275_RS16875 or EC236275_RS14340.
- 1,5-Diaminopentane + 2-Oxoglutarate -> L-glutamate + H2O + H+ + Piperideine in the cytosol. Cadaverine aminotranferase, no gene assigned.
- 5-Aminopentanoate + 2-Oxoglutarate <-> L-glutamate + 5-Oxopentanoate in the cytosol. 5-aminopentanoate:2-oxoglutarate aminotransferase (EC 2.6.1.48), no gene assigned.
- 2-Oxoglutarate + N-Succinyl-LL-2,6-diaminoheptanedioate <-> L-glutamate + N-Succinyl-2-L-amino-6-oxoheptanedioate in the cytosol. succinyldiaminopimelate transaminase (EC 2.6.1.17), encoded by 670897.3.3995_8.peg.
- H2O + NAD+ + 5-Oxopentanoate <-> Glutarate + 2 H+ + NADH in the cytosol. glutarate-semialdehyde:NAD+ oxidoreductase (EC 1.2.1.20), no gene assigned.
- ATP + CoA + Glutarate -> ADP + glutaryl-CoA(5-) + phosphate in the cytosol. glutaryl-CoA synthetase (EC 6.2.1.6), no gene assigned.
- 2 H2O + NAD+ + Piperideine -> 5-Aminopentanoate + H+ + NADH in the cytosol. Piperideine dehydrogenase (EC 1.5.1), no gene assigned.
- L-lysine <-> D-lysine in the cytosol. Lysine racemase, encoded by EC236275_RS08365 or EC236275_RS00515.
- D-lysine <-> 2,5-Diaminohexanoate in the cytosol. D-2,6-Diaminohexanoic acid 5,6-aminomutase, encoded by WP_000045295.1.
- L-Aspartate 4-semialdehyde + Pyruvate <-> 4-hydroxy-tetrahydrodipicolinate + H2O + H+ in the cytosol. 4-hydroxy-tetrahydrodipicolinate synthase, encoded by 670897.3.1881.peg or 670897.3.3444.peg or 670897.3.835.peg.
- 4-hydroxy-tetrahydrodipicolinate + H+ + NADH <-> H2O + NAD+ + 2,3,4,5-Tetrahydrodipicolinate in the cytosol. 4-hydroxy-tetrahydrodipicolinate reductase, encoded by 670897.3.1843.peg.
- H2O + Succinyl-CoA + 2,3,4,5-Tetrahydrodipicolinate -> CoA + N-Succinyl-2-L-amino-6-oxoheptanedioate in the cytosol. tetrahydrodipicolinate succinylase (EC 2.3.1.117), encoded by 670897.3.1992.peg.
- H2O + N6-Acetyl-LL-2,6-diaminoheptanedioate <-> LL-2,6-Diaminoheptanedioate + Acetate in the cytosol. N-acetyl-L,L-diaminopimelate deacetylase (EC 3.5.1.47), encoded by 670897.3.5107_17.peg.
- LL-2,6-Diaminoheptanedioate <-> meso-2,6-Diaminoheptanedioate in the cytosol. diaminopimelate epimerase (EC 5.1.1.7), encoded by EC236275_RS00255 or WP_001160653.1.
- meso-2,6-Diaminoheptanedioate + H+ -> CO2 + L-lysine in the cytosol. diaminopimelate decarboxylase (EC 4.1.1.20), encoded by 670897.3.3130_21.peg.
- S-Adenosyl-L-methionine + Peptidyl-L-lysine -> Protein N6-Methyl-L-Lysine + S-Adenosyl-L-homocysteine in the cytosol. HMR 6975 (EC 2.1.1.43), encoded by EC236275_RS0125720.
- Protein N6-Methyl-L-Lysine + S-Adenosyl-L-methionine -> Protein N6,N6-dimethyl-L-lysine + S-Adenosyl-L-homocysteine in the cytosol. S-Adenosyl-L-Methionine:Cytochrome-C-L-Lysine N6-Methyltransferase (EC 2.1.1.43), encoded by EC236275_RS0125720.
- H2O + N-Succinyl-LL-2,6-diaminoheptanedioate -> LL-2,6-Diaminoheptanedioate + Succinate in the cytosol. succinyl-diaminopimelate desuccinylase (EC 3.5.1.18), encoded by 670897.3.3437.peg.

Genes: 670897.3.1843.peg, 670897.3.1881.peg, 670897.3.3444.peg, 670897.3.835.peg, WP_001289165.1, EC236275_RS05675, WP_000799949.1, EC236275_RS22015, WP_001339242.1, WP_000045295.1, 670897.3.5107_17.peg, 670897.3.3130_21.peg, EC236275_RS00255, WP_001160653.1, EC236275_RS0125720, EC236275_RS16585, WP_001295380.1, WP_000978629.1, EC236275_RS16875, EC236275_RS14340, EC236275_RS08365, EC236275_RS00515, 670897.3.3437.peg, 670897.3.3995_8.peg, 670897.3.1992.peg